One subsystem of GCA_000297775.1 (dienerlab/2026_strain_course), a genome-scale metabolic model of an organism or community that the file does not name: 8 reactions and 1 gene.

1. ATP:NAD+ 2'-phosphotransferase, EC 2.7.1.23
   ATP + NAD => H+ + ADP + NADP  (cytosol)
   Genes: JH815518_1_133
   KEGG R00104; MetaNetX MNXR101882

2. NADPH:NAD+ oxidoreductase (B-specific), EC 7.1.1.1
   NAD + NADPH <=> NADH + NADP  (cytosol)
   KEGG R00112; MetaNetX MNXR101898

3. NAD(P) transhydrogenase (periplasm), EC 7.1.1.1
   NADH [cytosol] + NADP [cytosol] + 2 H+ [extracellular space] => 2 H+ [cytosol] + NAD [cytosol] + NADPH [cytosol]

4. NAD kinase (GTP), EC 2.7.1.23
   NAD + GTP => H+ + NADP + GDP  (cytosol)
   Genes: JH815518_1_133

5. NAD kinase (dATP), EC 2.7.1.23
   NAD + dATP => H+ + NADP + dADP  (cytosol)
   Genes: JH815518_1_133

6. NAD kinase (dGTP), EC 2.7.1.23
   NAD + dGTP => H+ + NADP + dGDP  (cytosol)
   Genes: JH815518_1_133

7. NAD kinase (dCTP), EC 2.7.1.23
   NAD + dCTP => H+ + NADP + dCDP  (cytosol)
   Genes: JH815518_1_133

8. NAD kinase (dTTP), EC 2.7.1.23
   NAD + TTP => H+ + NADP + dTDP  (cytosol)
   Genes: JH815518_1_133

Subsystem: NAD phosphorylation and transhydrogenation